One subsystem of Path2Models BMID000000142804, a genome-scale metabolic model of Enterococcus sp. 7L76: 4 reactions and 3 genes.
The model assigns no subsystems; reactions are grouped by the KEGG pathway of their KEGG reaction, so a group may be only a fragment of its pathway. Arrows are two-way because the pipeline did not curate directions.

reaction | equation | compartment | EC | gene rule | PMID
D-glyceraldehyde-3-phosphate aldose-ketose-isomerase | glycerone phosphate ⇌ D-glyceraldehyde 3-phosphate | intracellular | 5.3.1.1 | ENT_13020 or ENT_15760 | -
1D-myo-Inositol 3-phosphate phosphohydrolase | H2O + 1D-myo-inositol 3-phosphate(2-) ⇌ myo-inositol + phosphate | intracellular | 3.1.3.25 | ENT_16760 | -
1D-myo-Inositol 4-phosphate phosphohydrolase | H2O + 1D-myo-inositol 4-phosphate(2-) ⇌ myo-inositol + phosphate | intracellular | 3.1.3.25 | ENT_16760 | -
1D-myo-Inositol 1-phosphate phosphohydrolase | H2O + 1D-myo-inositol 1-phosphate(2-) ⇌ myo-inositol + phosphate | intracellular | 3.1.3.25 | ENT_16760 | -

Subsystem: Inositol phosphate metabolism